SRR9274620.asm1 (Gibbons-Lab/2021_microbiome_course_data): Valine, leucine and isoleucine degradation
Organism: an organism or community that the file does not name
5 reactions and 3 genes.
The model file names no subsystems; reactions are grouped by the subsystem or pathway that their identifiers have in BiGG, VMH, KEGG or MetaCyc, so a group may be only a fragment of its pathway.

1. Methylcrotonoyl-CoA carboxylase, EC 6.4.1.4
   3-Methylbut-2-enoyl-CoA + ATP + Bicarbonate → 3-Methylglutaconyl-CoA + ADP + H+ + Phosphate  (cytosol)
   Genes: k141_32_88 and k141_37_698

2. Methylglutaconyl-CoA hydratase, EC 4.2.1.18
   3-Methylglutaconyl-CoA + H2O ⇌ Hydroxymethylglutaryl CoA  (cytosol)

3. 2-oxoisovalerate dehydrogenase (acylating; 4-methyl-2-oxopentaoate), EC 1.2.1.25
   4-Methyl-2-oxopentanoate + CoA + NAD+ ⇌ CO2 + Isovaleryl-CoA + NADH  (cytosol)
   Genes: k141_34_397

4. 2-oxoisovalerate dehydrogenase (acylating; 3-methyl-2-oxobutanoate), EC 1.2.1.25
   3-Methyl-2-oxobutanoate + CoA + NAD+ → CO2 + Isobutyryl-CoA + NADH  (cytosol)
   Genes: k141_34_397

5. 2-oxoisovalerate dehydrogenase (acylating; 3-methyl-2-oxopentanoate), EC 1.2.1.25
   (S)-3-Methyl-2-oxopentanoate + CoA + NAD+ → 2-Methylbutanoyl-CoA + CO2 + NADH  (cytosol)
   Genes: k141_34_397